Citrate cycle (TCA cycle) in Shewanella sp. (strain MR-7)
Subsystem of Path2Models BMID000000141983, a genome-scale metabolic model of Shewanella sp. (strain MR-7). It holds 26 reactions and 45 genes.
The model assigns no subsystems; reactions are grouped by the KEGG pathway of their KEGG reaction, so a group may be only a fragment of its pathway. Arrows are two-way because the pipeline did not curate directions.

1. oxalosuccinate carboxy-lyase (2-oxoglutarate-forming), EC 1.1.1.41, 1.1.1.42, 4.1.1.-
   H(+) + oxalatosuccinate(3-) ⇌ CO(2) + 2-oxoglutarate  (intracellular)
   Genes: Shewmr7_1681 or Shewmr7_2791 or MetaCyc_GHW6_1765_MONOMER
   KEGG R00268

2. R00621, EC 1.2.4.2
   2 H(+) + 2-oxoglutarate + Thiamine diphosphate ⇌ CO(2) + 3-Carboxy-1-hydroxypropyl-ThPP  (intracellular)
   Genes: Shewmr7_1710 or Shewmr7_1711 or Shewmr7_3597
   KEGG R00621

3. R03316, EC 1.2.4.2
   [Dihydrolipoyllysine-residue succinyltransferase] S-succinyldihydrolipoyllysine + Thiamine diphosphate ⇌ 3-Carboxy-1-hydroxypropyl-ThPP + Enzyme N6-(lipoyl)lysine  (intracellular)
   Genes: Shewmr7_1710 or Shewmr7_1711 or Shewmr7_3597
   KEGG R03316

4. R03270, EC 1.2.4.1
   H(+) + [Dihydrolipoyllysine-residue acetyltransferase] S-acetyldihydrolipoyllysine + Thiamine diphosphate ⇌ 2-Hydroxyethyl-ThPP + Enzyme N6-(lipoyl)lysine  (intracellular)
   Genes: Shewmr7_3599 or Shewmr7_3597 or Shewmr7_3598
   KEGG R03270

5. pyruvate:thiamin diphosphate acetaldehydetransferase (decarboxylating), EC 1.2.4.1, 2.2.1.6, 4.1.1.1
   H(+) + H(+) + pyruvate + Thiamine diphosphate ⇌ CO(2) + 2-Hydroxyethyl-ThPP  (intracellular)
   Genes: Shewmr7_3599 or Shewmr7_1829 or Shewmr7_1830 or Shewmr7_3663 or Shewmr7_3664 or Shewmr7_3597 or Shewmr7_3598 or MetaCyc_GHW6_3731_MONOMER
   KEGG R00014

6. ATP:oxaloacetate carboxy-lyase (transphosphorylating;phosphoenolpyruvate-forming), EC 4.1.1.49
   CO(2) + ADP + phosphoenolpyruvate ⇌ ATP + oxaloacetate  (intracellular)
   Genes: Shewmr7_0147 or Shewmr7_0235 or MetaCyc_GHW6_153_MONOMER
   KEGG R00341

7. acetyl-CoA:oxaloacetate C-acetyltransferase (thioester-hydrolysing), EC 2.3.3.1, 2.3.3.3, 4.1.3.7
   H2O + acetyl-CoA(4-) + oxaloacetate ⇌ H(+) + CoA + citrate  (intracellular)
   Genes: Shewmr7_1705 or MetaCyc_GHW6_1789_MONOMER
   KEGG R00351

8. citrate hydro-lyase (cis-aconitate-forming), EC 4.2.1.3, 4.2.1.4
   H2O + cis-aconitate(3-) ⇌ citrate  (intracellular)
   Genes: Shewmr7_0313 or Shewmr7_3592 or MetaCyc_GHW6_332_MONOMER or MetaCyc_GHW6_3724_MONOMER
   KEGG R01325

9. acetyl-CoA:oxaloacetate C-acetyltransferase [(pro-S)-carboxymethyl-forming, ADP-phosphorylating], EC 2.3.3.8, 4.1.3.6
   CoA + citrate + ATP ⇌ acetyl-CoA(4-) + oxaloacetate + ADP + phosphate  (intracellular)
   Genes: Shewmr7_1705
   KEGG R00352

10. acetyl-CoA:enzyme N6-(dihydrolipoyl)lysine S-acetyltransferase, EC 2.3.1.12
   dihydrolipoylprotein + acetyl-CoA(4-) ⇌ CoA + [Dihydrolipoyllysine-residue acetyltransferase] S-acetyldihydrolipoyllysine  (intracellular)
   Genes: Shewmr7_3598 or Shewmr7_3597 or Shewmr7_3599
   KEGG R02569

11. pyruvate:ferredoxin 2-oxidoreductase (CoA-acetylating), EC 1.2.7.-, 1.2.7.1
   H(+) + CO(2) + reduced ferredoxin + acetyl-CoA(4-) ⇌ CoA + oxidized ferredoxin + pyruvate  (intracellular)
   Genes: Shewmr7_1561 or Shewmr7_3597 or Shewmr7_3598 or Shewmr7_3599
   KEGG R01196

12. 2-oxoglutarate:ferredoxin oxidoreductase (decarboxylating), EC 1.2.7.3
   2 H(+) + CO(2) + 2 reduced ferredoxin + succinyl-CoA(5-) ⇌ CoA + 2 oxidized ferredoxin + 2-oxoglutarate  (intracellular)
   Genes: Shewmr7_1710 or Shewmr7_1711 or Shewmr7_3597
   KEGG R01197

13. Isocitrate:NAD+ oxidoreductase (decarboxylating), EC 1.1.1.286, 1.1.1.41
   NAD(+) + isocitrate(3-) ⇌ NADH(2-) + CO(2) + 2-oxoglutarate  (intracellular)
   Genes: Shewmr7_2791 or Shewmr7_1681
   KEGG R00709

14. GTP:oxaloacetate carboxy-lyase (adding GTP;phosphoenolpyruvate-forming), EC 4.1.1.32
   H(+) + oxaloacetate + GTP ⇌ CO(2) + GDP(2-) + phosphoenolpyruvate  (intracellular)
   Genes: Shewmr7_0147 or Shewmr7_0235
   KEGG R00431

15. ITP:oxaloacetate carboxy-lyase (adding ITP; phosphoenolpyruvate-forming), EC 4.1.1.32, 4.1.1.49
   H(+) + CO(2) + phosphoenolpyruvate + IDP ⇌ ITP(3-) + oxaloacetate  (intracellular)
   Genes: Shewmr7_0147 or Shewmr7_0235
   KEGG R00726

16. Succinate:CoA ligase (IDP-forming), EC 6.2.1.4
   H(+) + phosphate + IDP + succinyl-CoA(5-) ⇌ CoA + succinate(2-) + ITP(3-)  (intracellular)
   Genes: Shewmr7_1712 or Shewmr7_1713
   KEGG R00727

17. Succinate:CoA ligase (ADP-forming), EC 6.2.1.4, 6.2.1.5
   ADP + phosphate + succinyl-CoA(5-) ⇌ CoA + succinate(2-) + ATP  (intracellular)
   Genes: Shewmr7_1712 or Shewmr7_1713
   KEGG R00405

18. Succinate:CoA ligase (GDP-forming), EC 6.2.1.4
   H(+) + CoA + succinate(2-) + GTP ⇌ GDP(2-) + phosphate + succinyl-CoA(5-)  (intracellular)
   Genes: Shewmr7_1712 or Shewmr7_1713
   KEGG R00432

19. succinyl-CoA:enzyme N6-(dihydrolipoyl)lysine S-succinyltransferase, EC 2.3.1.61
   dihydrolipoylprotein + succinyl-CoA(5-) ⇌ CoA + [Dihydrolipoyllysine-residue succinyltransferase] S-succinyldihydrolipoyllysine  (intracellular)
   Genes: Shewmr7_1711 or Shewmr7_1710 or Shewmr7_3597
   KEGG R02570

20. Succinate:ubiquinone oxidoreductase, EC 1.3.5.1
   succinate(2-) + Ubiquinone ⇌ Ubiquinol + fumarate(2-)  (intracellular)
   Genes: Shewmr7_1706 or Shewmr7_1707 or Shewmr7_1708 or Shewmr7_1709 or Shewmr7_3215 or Shewmr7_3620 or Shewmr7_3621 or Shewmr7_3622 or Shewmr7_3623
   KEGG R02164

21. (S)-malate hydro-lyase (fumarate-forming), EC 4.2.1.2
   H2O + fumarate(2-) ⇌ (S)-malate  (intracellular)
   Genes: Shewmr7_2200 or MetaCyc_GHW6_2301_MONOMER
   KEGG R01082

22. (S)-malate:NAD+ oxidoreductase, EC 1.1.1.299, 1.1.1.37, 1.1.1.38
   H(+) + NADH(2-) + oxaloacetate ⇌ NAD(+) + (S)-malate  (intracellular)
   Genes: Shewmr7_0614 or MetaCyc_GHW6_642_MONOMER
   KEGG R00342

23. enzyme N6-(dihydrolipoyl)lysine:NAD+ oxidoreductase, EC 1.8.1.4
   H(+) + NADH(2-) + Enzyme N6-(lipoyl)lysine ⇌ dihydrolipoylprotein + NAD(+)  (intracellular)
   Genes: Shewmr7_3597 or Shewmr7_1710 or Shewmr7_1711 or Shewmr7_1947 or Shewmr7_1948 or Shewmr7_1949 or Shewmr7_3598 or Shewmr7_3599
   KEGG R07618

24. Pyruvate:carbon-dioxide ligase (ADP-forming), EC 6.4.1.1
   pyruvate + ATP + bicarbonate ⇌ H(+) + oxaloacetate + ADP + phosphate  (intracellular)
   Genes: Shewmr7_3067 or Shewmr7_3068 or Shewmr7_3069 or MetaCyc_GHW6_3187_MONOMER
   KEGG R00344

25. Isocitrate:NADP+ oxidoreductase, EC 1.1.1.42
   H(+) + oxalatosuccinate(3-) + NADPH ⇌ NADP(+) + isocitrate(3-)  (intracellular)
   Genes: Shewmr7_1681 or Shewmr7_2791
   KEGG R01899

26. isocitrate hydro-lyase (cis-aconitate-forming), EC 4.2.1.3
   H2O + cis-aconitate(3-) ⇌ isocitrate(3-)  (intracellular)
   Genes: Shewmr7_0313 or Shewmr7_3592
   KEGG R01900

Genes: Shewmr7_3599, Shewmr7_1829, Shewmr7_1830, Shewmr7_3663, Shewmr7_3664, Shewmr7_3597, Shewmr7_3598, MetaCyc_GHW6_3731_MONOMER, Shewmr7_1710, Shewmr7_1711, Shewmr7_1947, Shewmr7_1948, Shewmr7_1949, Shewmr7_0147, Shewmr7_0235, MetaCyc_GHW6_153_MONOMER, Shewmr7_1712, Shewmr7_1713, Shewmr7_1681, Shewmr7_2791, MetaCyc_GHW6_1765_MONOMER, Shewmr7_2200, MetaCyc_GHW6_2301_MONOMER, Shewmr7_0313, Shewmr7_3592, MetaCyc_GHW6_332_MONOMER, MetaCyc_GHW6_3724_MONOMER, Shewmr7_1705, MetaCyc_GHW6_1789_MONOMER, Shewmr7_0614, MetaCyc_GHW6_642_MONOMER, Shewmr7_1561, Shewmr7_3067, Shewmr7_3068, Shewmr7_3069, MetaCyc_GHW6_3187_MONOMER, Shewmr7_1706, Shewmr7_1707, Shewmr7_1708, Shewmr7_1709, Shewmr7_3215, Shewmr7_3620, Shewmr7_3621, Shewmr7_3622, Shewmr7_3623